Galactose metabolism in Saccharomyces cerevisiae S288C
Subsystem of iMM904 (cselig/COBRApy_tools), a genome-scale metabolic model of Saccharomyces cerevisiae S288C. It holds 13 reactions and 12 genes.

1. alpha D glucoside glucohydrase, EC 3.2.1.20, 3.2.1.22
   D Gal alpha 1 6D Glucose + H2O => D Galactose + D Glucose  (cytosol)
   Genes: IMA4 [YJL221C]

2. Epimelibiose galactohydrolase, EC 3.2.1.22
   Epimelibiose + H2O <=> D Galactose + D Mannose  (cytosol)
   Genes: YBR184W

3. 1 alpha D Galactosyl myo inositol galactohydrolase, EC 3.2.1.22
   1 alpha D Galactosyl myo inositol + H2O <=> D Galactose + myo Inositol  (cytosol)
   Genes: YBR184W

4. galactokinase, EC 2.7.1.6
   ATP + D Galactose => ADP + alpha D Galactose 1 phosphate + H  (cytosol)
   Genes: GAL1 [YBR020W]

5. galactose 1 phosphate uridylyltransferase, EC 2.7.7.10
   alpha D Galactose 1 phosphate + H + UTP <=> Diphosphate + UDPgalactose  (cytosol)
   Genes: GAL7 [YBR018C]

6. UDPglucose 4 epimerase, EC 5.1.3.2
   UDPglucose <=> UDPgalactose  (cytosol)
   Genes: GAL10 [YBR019C]

7. UDPglucose hexose 1 phosphate uridylyltransferase, EC 2.7.7.12
   alpha D Galactose 1 phosphate + UDPglucose <=> D Glucose 1 phosphate + UDPgalactose  (cytosol)
   Genes: GAL7 [YBR018C]

8. UTP glucose 1 phosphate uridylyltransferase, EC 2.7.7.9
   D Glucose 1 phosphate + H + UTP <=> Diphosphate + UDPglucose  (cytosol)
   Genes: UGP1 [YKL035W] or YHL012W

9. Galactosylglycerol galactohydrolase, EC 3.2.1.22
   Galactosylglycerol + H2O <=> D Galactose + Glycerol  (cytosol)
   Genes: YBR184W

10. Melibiitol galactohydrolase, EC 3.2.1.22
   H2O + melibiitol <=> D Galactose + D Sorbitol  (cytosol)
   Genes: YBR184W

11. a galactosidase melibiose, EC 3.2.1.22
   H2O + Melibiose => D Galactose + D Glucose  (cytosol)
   Genes: YBR184W

12. alpha glucosidase, EC 3.2.1.20
   H2O + Maltose => 2 D Glucose  (cytosol)
   Genes: MAL32 [YBR299W] or MAL12 [YGR292W] or IMA4 [YJL221C] or IMA1 [YGR287C] or IMA3 [YIL172C] or IMA5 [YJL216C]

13. Raffinose galactohydrolase, EC 3.2.1.22
   H2O + Raffinose => D Galactose + Sucrose  (cytosol)
   Genes: YBR184W

Genes: IMA4, YBR184W, GAL1, GAL7, UGP1, YHL012W, MAL32, MAL12, IMA1, IMA3, IMA5, GAL10